ecModel (SysBioChalmers/EnzymeConstrained_humanModels): Transport reactions (part 9 of 15)
Organism: Homo sapiens
3174 reactions and 329 genes.

1719. Glucuronidated bile acid excretion (HCA-24G) (HCA24Gte)
   ATP [cytosol] + H2O [cytosol] + Hyocholic acid-24glucuronide, HCA-24G [cytosol] -> ADP [cytosol] + H+ [cytosol] + Pi [cytosol] + Hyocholic acid-24glucuronide, HCA-24G [extracellular]
   Genes: ABCC2 or ABCC3 or ABCG2

1720. Glucuronidated bile acid excretion (HCA-6G) (HCA6Gte)
   ATP [cytosol] + H2O [cytosol] + Hyocholic acid-6glucuronide, HCA-6G [cytosol] -> ADP [cytosol] + H+ [cytosol] + Pi [cytosol] + Hyocholic acid-6glucuronide, HCA-6G [extracellular]
   Genes: ABCC2 or ABCC3 or ABCG2

1721. Glucuronidated bile acid excretion (HDCA-24G) (HDCA24Gte)
   ATP [cytosol] + H2O [cytosol] + Hyodeoxycholic acid-24glucuronide, HDCA-24G [cytosol] -> ADP [cytosol] + H+ [cytosol] + Pi [cytosol] + Hyodeoxycholic acid-24glucuronide, HDCA-24G [extracellular]
   Genes: ABCC2 or ABCC3 or ABCG2

1722. Glucuronidated bile acid excretion (HDCA-6G) (HDCA6Gte)
   ATP [cytosol] + H2O [cytosol] + Hyodeoxycholic acid-6glucuronide, HDCA-6G [cytosol] -> ADP [cytosol] + H+ [cytosol] + Pi [cytosol] + Hyodeoxycholic acid-6glucuronide, HDCA-6G [extracellular]
   Genes: ABCC2 or ABCC3 or ABCG2

1723. Glucuronidated bile acid excretion (LCA-24G) (LCA24Gte)
   ATP [cytosol] + H2O [cytosol] + Lithocholic acid-24glucuronide, CDCA-24G [cytosol] -> ADP [cytosol] + H+ [cytosol] + Pi [cytosol] + Lithocholic acid-24glucuronide, CDCA-24G [extracellular]
   Genes: ABCC2 or ABCC3 or ABCG2

1724. Glucuronidated bile acid excretion (LCA-3G) (LCA3Gte)
   ATP [cytosol] + H2O [cytosol] + Lithocholic acid-3glucuronide, CDCA-3G [cytosol] -> ADP [cytosol] + H+ [cytosol] + Pi [cytosol] + Lithocholic acid-3glucuronide, CDCA-3G [extracellular]
   Genes: ABCC2 or ABCC3 or ABCG2

1725. Htmi
   H+ [inner mitochondria] -> H+ [mitochondria]
   Genes: SLC25A14 or UCP2

1726. HMR_10004
   fatty acid-LD-PE pool [cytosol] -> fatty acid-LD-PE pool [extracellular]

1727. HMR_10021
   heparan sulfate [Golgi apparatus] -> heparan sulfate [cytosol]

1728. HMR_10023
   biomass [cytosol] -> biomass [extracellular]

1729. HMR_4898
   O2 [cytosol] -> O2 [mitochondria]

1730. HMR_4874
   NH3 [cytosol] -> NH3 [mitochondria]

1731. HMR_5116
   phenylalanine [mitochondria] + H+ [inner mitochondria] -> H+ [mitochondria] + phenylalanine [cytosol]

1732. HMR_4922
   CO2 [cytosol] -> CO2 [mitochondria]

1733. HMR_4900
   O2 [cytosol] -> O2 [peroxisome]

1734. HMR_4915
   CoA [cytosol] -> CoA [peroxisome]

1735. HMR_7777
   NADP+ [peroxisome] -> NADP+ [cytosol]

1736. HMR_7779
   NADPH [cytosol] -> NADPH [peroxisome]

1737. HMR 1095 (HMR_1095)
   H+ [cytosol] -> H+ [nucleus]

1738. HMR_7793
   H+ [cytosol] -> H+ [Golgi apparatus]

1739. (reversible) (HMR_4873_REV)
   NH3 [extracellular] -> NH3 [cytosol]
   Genes: RHAG

1740. (reversible) (HMR_4896_REV)
   O2 [extracellular] -> O2 [cytosol]

1741. (reversible) (HMR_4919_REV)
   CO2 [extracellular] -> CO2 [cytosol]

1742. (reversible) (HMR_5303_REV)
   ATP [extracellular] -> ATP [cytosol]

1743. (reversible) (HMR_4914_REV)
   CoA [mitochondria] -> CoA [cytosol]
   Genes: SLC25A16

1744. (reversible) (HMR_5022_REV)
   NH4+ [mitochondria] -> NH4+ [cytosol]
   Genes: RHAG

1745. (reversible) (HMR_6328_REV)
   ADP [mitochondria] + ATP [cytosol] -> ADP [cytosol] + ATP [mitochondria]
   Genes: SLC25A5 or SLC25A4 or ENSG00000169100

1746. (reversible) (HMR_7769_REV)
   SAH [mitochondria] + SAM [cytosol] -> SAH [cytosol] + SAM [mitochondria]
   Genes: SLC25A26

1747. (reversible) (HMR_4277_REV)
   NH3 [nucleus] -> NH3 [cytosol]

1748. (reversible) (HMR_7765_REV)
   SAM [nucleus] -> SAM [cytosol]

1749. (reversible) (HMR_7767_REV)
   SAH [nucleus] -> SAH [cytosol]

1750. (reversible) (HMR_7792_REV)
   GTP [nucleus] -> GTP [cytosol]

1751. (reversible) (HMR_7711_REV)
   AMP [lysosome] -> AMP [cytosol]

1752. (reversible) (HMR_7720_REV)
   CMP [lysosome] -> CMP [cytosol]

1753. (reversible) (HMR_7730_REV)
   CoA [lysosome] -> CoA [cytosol]

1754. (reversible) (HMR_7762_REV)
   H2O2 [lysosome] -> H2O2 [cytosol]

1755. (reversible) (HMR_4892_REV)
   H2O [Golgi apparatus] -> H2O [cytosol]

1756. (reversible) (HMR_7743_REV)
   GDP [Golgi apparatus] + H+ [Golgi apparatus] -> GDP [cytosol] + H+ [cytosol]
   Genes: KPNA6 or XPO7 or XPO6

1757. (reversible) (HMR_4894_REV)
   O2 [endoplasmic reticulum] -> O2 [cytosol]

1758. (reversible) (HMR_5342_REV)
   H+ [endoplasmic reticulum] + Pi [endoplasmic reticulum] -> H+ [cytosol] + Pi [cytosol]
   Genes: SLC17A3

1759. (reversible) (HMR_6387_REV)
   Na+ [endoplasmic reticulum] + Pi [endoplasmic reticulum] -> Na+ [cytosol] + Pi [cytosol]

1760. Sodium/Ammonium Proton Antiporter (reversible) (NAt5_REV)
   Na+ [extracellular] + NH4+ [cytosol] -> Na+ [cytosol] + NH4+ [extracellular]
   Genes: SLC9A1

1761. Phosphate Transport, Endoplasmic Reticulum (reversible) (PIter_REV)
   Pi [cytosol] -> Pi [endoplasmic reticulum]
   Genes: SLC37A4

1762. Phosphate Transport In/Out via Na+ Symporter (reversible) (PIt8_REV)
   1.5 Na+ [cytosol] + Pi [cytosol] -> 1.5 Na+ [extracellular] + Pi [extracellular]
   Genes: SLC20A1 or SLC20A2

1763. Transport of Ubiquinone into Mitochondria (reversible) (q10tm_REV)
   ubiquinone [mitochondria] -> ubiquinone [cytosol]

1764. (reversible) (HMR_4898_REV)
   O2 [mitochondria] -> O2 [cytosol]

1765. (reversible) (HMR_4874_REV)
   NH3 [mitochondria] -> NH3 [cytosol]

1766. (reversible) (HMR_4922_REV)
   CO2 [mitochondria] -> CO2 [cytosol]

1767. (reversible) (HMR_4900_REV)
   O2 [peroxisome] -> O2 [cytosol]

1768. (reversible) (HMR_4915_REV)
   CoA [peroxisome] -> CoA [cytosol]

1769. (reversible) (HMR_1095_REV)
   H+ [nucleus] -> H+ [cytosol]

1770. (reversible) (HMR_7793_REV)
   H+ [Golgi apparatus] -> H+ [cytosol]

1771. (No1) (HMR_4271No1)
   NADH [mitochondria] + NADP+ [mitochondria] + H+ [inner mitochondria] + 3.4e-06 prot_Q13423 [extracellular] -> H+ [mitochondria] + NAD+ [mitochondria] + NADPH [mitochondria]
   Genes: NNT

1772. (arm) (arm_HMR_0006)
   VLDL -> pmet_HMR_0006  (extracellular)
   Genes: MGLL or ABHD12 or SDC1 or HSPG2 or ABHD6 or GPIHBP1

1773. (No1) (HMR_0006No1)
   0.00024582 prot_Q99685 + pmet_HMR_0006 -> 10385 TAG-VLDL pool + VLDL remnant  (extracellular)
   Genes: MGLL

1774. HMR_5241
   VLDL remnant [extracellular] -> VLDL remnant [lysosome]
   Genes: LDLR

1775. (No2) (HMR_0006No2)
   0.00024582 prot_Q8N2K0 + pmet_HMR_0006 -> 10385 TAG-VLDL pool + VLDL remnant  (extracellular)
   Genes: ABHD12

1776. (No3) (HMR_0006No3)
   0.00024582 prot_P18827 + pmet_HMR_0006 -> 10385 TAG-VLDL pool + VLDL remnant  (extracellular)
   Genes: SDC1

1777. (No4) (HMR_0006No4)
   0.00024582 prot_P98160 + pmet_HMR_0006 -> 10385 TAG-VLDL pool + VLDL remnant  (extracellular)
   Genes: HSPG2

1778. (No5) (HMR_0006No5)
   0.00024582 prot_Q9BV23 + pmet_HMR_0006 -> 10385 TAG-VLDL pool + VLDL remnant  (extracellular)
   Genes: ABHD6

1779. (No6) (HMR_0006No6)
   0.00024582 prot_Q8IV16 + pmet_HMR_0006 -> 10385 TAG-VLDL pool + VLDL remnant  (extracellular)
   Genes: GPIHBP1

1780. (arm) (arm_HMR_5295)
   ATP [cytosol] + H2O [cytosol] + K+ [extracellular] + Na+ [cytosol] -> pmet_HMR_5295 [cytosol]
   Genes: (FXYD2 and ATP1B1 and ATP1A1) or (ATP1B3 and FXYD2 and ATP1A1)

1781. (No1) (HMR_5295No1)
   pmet_HMR_5295 [cytosol] + 9.2593e-05 prot_P05023 [extracellular] + 9.2593e-05 prot_P05026 [extracellular] + 9.2593e-05 prot_P54710 [extracellular] -> ADP [cytosol] + K+ [cytosol] + Na+ [extracellular] + Pi [cytosol]
   Genes: FXYD2 and ATP1B1 and ATP1A1

1782. (No2) (HMR_5295No2)
   pmet_HMR_5295 [cytosol] + 9.2593e-05 prot_P05023 [extracellular] + 9.2593e-05 prot_P54710 [extracellular] + 9.2593e-05 prot_P54709 [extracellular] -> ADP [cytosol] + K+ [cytosol] + Na+ [extracellular] + Pi [cytosol]
   Genes: ATP1B3 and FXYD2 and ATP1A1

1783. (arm) (arm_HMR_5429)
   ATP [cytosol] + H2O [cytosol] + 2 K+ [extracellular] + 3 Na+ [cytosol] -> pmet_HMR_5429 [cytosol]
   Genes: (FXYD2 and ATP1B1 and ATP1A1) or (ATP1B3 and FXYD2 and ATP1A1)

1784. (No1) (HMR_5429No1)
   0.00018519 prot_P05023 [extracellular] + 0.00018519 prot_P05026 [extracellular] + 0.00018519 prot_P54710 [extracellular] + pmet_HMR_5429 [cytosol] -> ADP [cytosol] + 2 K+ [cytosol] + 3 Na+ [extracellular] + Pi [cytosol]
   Genes: FXYD2 and ATP1B1 and ATP1A1

1785. (No2) (HMR_5429No2)
   0.00018519 prot_P05023 [extracellular] + 0.00018519 prot_P54710 [extracellular] + 0.00018519 prot_P54709 [extracellular] + pmet_HMR_5429 [cytosol] -> ADP [cytosol] + 2 K+ [cytosol] + 3 Na+ [extracellular] + Pi [cytosol]
   Genes: ATP1B3 and FXYD2 and ATP1A1

1786. (arm) (arm_HMR_6512)
   FAD -> pmet_HMR_6512  (cytosol)
   Genes: MTREX or PHPT1 or MTMR1 or PLPP1 or TRNT1 or MTMR2 or SGPP1 or MTMR6 or SGPP2

1787. (No1) (HMR_6512No1)
   pmet_HMR_6512 [cytosol] + 1.2513e-05 prot_P42285 [extracellular] -> FAD [extracellular]
   Genes: MTREX

1788. (No2) (HMR_6512No2)
   1.5432e-05 prot_Q9NRX4 [extracellular] + pmet_HMR_6512 [cytosol] -> FAD [extracellular]
   Genes: PHPT1

1789. (No3) (HMR_6512No3)
   2.8607e-07 prot_Q13613 [extracellular] + pmet_HMR_6512 [cytosol] -> FAD [extracellular]
   Genes: MTMR1

1790. (No4) (HMR_6512No4)
   7.8468e-07 prot_O14494 [extracellular] + pmet_HMR_6512 [cytosol] -> FAD [extracellular]
   Genes: PLPP1

1791. (No5) (HMR_6512No5)
   pmet_HMR_6512 [cytosol] + 0.0030864 prot_Q96Q11 [extracellular] -> FAD [extracellular]
   Genes: TRNT1

1792. (No6) (HMR_6512No6)
   2.8607e-07 prot_Q13614 [extracellular] + pmet_HMR_6512 [cytosol] -> FAD [extracellular]
   Genes: MTMR2

1793. (No7) (HMR_6512No7)
   2.8607e-07 prot_Q9BX95 [extracellular] + pmet_HMR_6512 [cytosol] -> FAD [extracellular]
   Genes: SGPP1

1794. (No8) (HMR_6512No8)
   2.8607e-07 prot_Q9Y217 [extracellular] + pmet_HMR_6512 [cytosol] -> FAD [extracellular]
   Genes: MTMR6

1795. (No9) (HMR_6512No9)
   2.8607e-07 prot_Q8IWX5 [extracellular] + pmet_HMR_6512 [cytosol] -> FAD [extracellular]
   Genes: SGPP2

1796. (No1) (HMR_4843No1)
   GDP [cytosol] + GTP [mitochondria] + 5.2411e-06 prot_P47895 [extracellular] -> GDP [mitochondria] + GTP [cytosol]
   Genes: ALDH1A3

1797. (No1) (HMR_8614No1)
   cob(II)alamin [cytosol] + 1.1574e-06 prot_Q8IVH4 [extracellular] -> cob(II)alamin [mitochondria]
   Genes: ENSG00000151611

1798. (arm) (arm_HMR_3008)
   ATP + H2O + propanoyl-CoA -> pmet_HMR_3008  (cytosol)
   Genes: IDH3G or ABCD1 or SLC6A8 or DUSP9 or SSR4 or BCAP31 or PLXNB3 or L1CAM

1799. (No1) (HMR_3008No1)
   1.0767e-06 prot_P51553 [extracellular] + pmet_HMR_3008 [cytosol] -> ADP [cytosol] + Pi [cytosol] + propanoyl-CoA [peroxisome]
   Genes: IDH3G

1800. (No2) (HMR_3008No2)
   1.0767e-06 prot_P33897 [extracellular] + pmet_HMR_3008 [cytosol] -> ADP [cytosol] + Pi [cytosol] + propanoyl-CoA [peroxisome]
   Genes: ABCD1

1801. (No3) (HMR_3008No3)
   1.0767e-06 prot_P48029 [extracellular] + pmet_HMR_3008 [cytosol] -> ADP [cytosol] + Pi [cytosol] + propanoyl-CoA [peroxisome]
   Genes: SLC6A8

1802. (No4) (HMR_3008No4)
   1.0767e-06 prot_Q99956 [extracellular] + pmet_HMR_3008 [cytosol] -> ADP [cytosol] + Pi [cytosol] + propanoyl-CoA [peroxisome]
   Genes: DUSP9

1803. (No5) (HMR_3008No5)
   1.0767e-06 prot_P51571 [extracellular] + pmet_HMR_3008 [cytosol] -> ADP [cytosol] + Pi [cytosol] + propanoyl-CoA [peroxisome]
   Genes: SSR4

1804. (No6) (HMR_3008No6)
   1.0767e-06 prot_P51572 [extracellular] + pmet_HMR_3008 [cytosol] -> ADP [cytosol] + Pi [cytosol] + propanoyl-CoA [peroxisome]
   Genes: BCAP31

1805. (No7) (HMR_3008No7)
   1.0767e-06 prot_Q9ULL4 [extracellular] + pmet_HMR_3008 [cytosol] -> ADP [cytosol] + Pi [cytosol] + propanoyl-CoA [peroxisome]
   Genes: PLXNB3

1806. (No8) (HMR_3008No8)
   1.0767e-06 prot_P32004 [extracellular] + pmet_HMR_3008 [cytosol] -> ADP [cytosol] + Pi [cytosol] + propanoyl-CoA [peroxisome]
   Genes: L1CAM

1807. (arm) (arm_HMR_3017)
   (13Z)-eicosenoyl-CoA + ATP + H2O -> pmet_HMR_3017  (cytosol)
   Genes: IDH3G or ABCD1 or SLC6A8 or DUSP9 or SSR4 or BCAP31 or PLXNB3 or L1CAM

1808. (No1) (HMR_3017No1)
   1.0767e-06 prot_P51553 [extracellular] + pmet_HMR_3017 [cytosol] -> (13Z)-eicosenoyl-CoA [peroxisome] + ADP [cytosol] + Pi [cytosol]
   Genes: IDH3G

1809. (No2) (HMR_3017No2)
   1.0767e-06 prot_P33897 [extracellular] + pmet_HMR_3017 [cytosol] -> (13Z)-eicosenoyl-CoA [peroxisome] + ADP [cytosol] + Pi [cytosol]
   Genes: ABCD1

1810. (No3) (HMR_3017No3)
   1.0767e-06 prot_P48029 [extracellular] + pmet_HMR_3017 [cytosol] -> (13Z)-eicosenoyl-CoA [peroxisome] + ADP [cytosol] + Pi [cytosol]
   Genes: SLC6A8

1811. (No4) (HMR_3017No4)
   1.0767e-06 prot_Q99956 [extracellular] + pmet_HMR_3017 [cytosol] -> (13Z)-eicosenoyl-CoA [peroxisome] + ADP [cytosol] + Pi [cytosol]
   Genes: DUSP9

1812. (No5) (HMR_3017No5)
   1.0767e-06 prot_P51571 [extracellular] + pmet_HMR_3017 [cytosol] -> (13Z)-eicosenoyl-CoA [peroxisome] + ADP [cytosol] + Pi [cytosol]
   Genes: SSR4

1813. (No6) (HMR_3017No6)
   1.0767e-06 prot_P51572 [extracellular] + pmet_HMR_3017 [cytosol] -> (13Z)-eicosenoyl-CoA [peroxisome] + ADP [cytosol] + Pi [cytosol]
   Genes: BCAP31

1814. (No7) (HMR_3017No7)
   1.0767e-06 prot_Q9ULL4 [extracellular] + pmet_HMR_3017 [cytosol] -> (13Z)-eicosenoyl-CoA [peroxisome] + ADP [cytosol] + Pi [cytosol]
   Genes: PLXNB3

1815. (No8) (HMR_3017No8)
   1.0767e-06 prot_P32004 [extracellular] + pmet_HMR_3017 [cytosol] -> (13Z)-eicosenoyl-CoA [peroxisome] + ADP [cytosol] + Pi [cytosol]
   Genes: L1CAM

1816. (arm) (arm_HMR_4908)
   ADP [cytosol] + ATP [peroxisome] -> pmet_HMR_4908 [cytosol]
   Genes: NME1-NME2 or NME3 or NME7 or AK9 or NME6 or NME1 or NME2

1817. (No1) (HMR_4908No1)
   1.0522e-06 prot_Q13232 [extracellular] + pmet_HMR_4908 [cytosol] -> ADP [peroxisome] + ATP [cytosol]
   Genes: NME3

1818. (No2) (HMR_4908No2)
   1.0522e-06 prot_Q9Y5B8 [extracellular] + pmet_HMR_4908 [cytosol] -> ADP [peroxisome] + ATP [cytosol]
   Genes: NME7

1819. (No3) (HMR_4908No3)
   1.0522e-06 prot_Q5TCS8 [extracellular] + pmet_HMR_4908 [cytosol] -> ADP [peroxisome] + ATP [cytosol]
   Genes: AK9

1820. (No4) (HMR_4908No4)
   1.0522e-06 prot_O75414 [extracellular] + pmet_HMR_4908 [cytosol] -> ADP [peroxisome] + ATP [cytosol]
   Genes: NME6

1821. (No5) (HMR_4908No5)
   1.0522e-06 prot_P15531 [extracellular] + pmet_HMR_4908 [cytosol] -> ADP [peroxisome] + ATP [cytosol]
   Genes: NME1

1822. (No6) (HMR_4908No6)
   1.0522e-06 prot_P22392 [extracellular] + pmet_HMR_4908 [cytosol] -> ADP [peroxisome] + ATP [cytosol]
   Genes: NME2

1823. (arm) (arm_HMR_4907)
   ADP [lysosome] + ATP [cytosol] -> pmet_HMR_4907 [lysosome]
   Genes: NME1-NME2 or NME3 or NME7 or AK9 or NME6 or NME1 or NME2

1824. (No1) (HMR_4907No1)
   1.0522e-06 prot_Q13232 [extracellular] + pmet_HMR_4907 [lysosome] -> ADP [cytosol] + ATP [lysosome]
   Genes: NME3

1825. (No2) (HMR_4907No2)
   1.0522e-06 prot_Q9Y5B8 [extracellular] + pmet_HMR_4907 [lysosome] -> ADP [cytosol] + ATP [lysosome]
   Genes: NME7

1826. (No3) (HMR_4907No3)
   1.0522e-06 prot_Q5TCS8 [extracellular] + pmet_HMR_4907 [lysosome] -> ADP [cytosol] + ATP [lysosome]
   Genes: AK9

1827. (No4) (HMR_4907No4)
   1.0522e-06 prot_O75414 [extracellular] + pmet_HMR_4907 [lysosome] -> ADP [cytosol] + ATP [lysosome]
   Genes: NME6

1828. (No5) (HMR_4907No5)
   1.0522e-06 prot_P15531 [extracellular] + pmet_HMR_4907 [lysosome] -> ADP [cytosol] + ATP [lysosome]
   Genes: NME1

1829. (No6) (HMR_4907No6)
   1.0522e-06 prot_P22392 [extracellular] + pmet_HMR_4907 [lysosome] -> ADP [cytosol] + ATP [lysosome]
   Genes: NME2

1830. (arm) (arm_HMR_4906)
   ADP [endoplasmic reticulum] + ATP [cytosol] -> pmet_HMR_4906 [endoplasmic reticulum]
   Genes: NME1-NME2 or NME3 or NME7 or AK9 or NME6 or NME1 or NME2

1831. (No1) (HMR_4906No1)
   1.0522e-06 prot_Q13232 [extracellular] + pmet_HMR_4906 [endoplasmic reticulum] -> ADP [cytosol] + ATP [endoplasmic reticulum]
   Genes: NME3

1832. (No2) (HMR_4906No2)
   1.0522e-06 prot_Q9Y5B8 [extracellular] + pmet_HMR_4906 [endoplasmic reticulum] -> ADP [cytosol] + ATP [endoplasmic reticulum]
   Genes: NME7

1833. (No3) (HMR_4906No3)
   1.0522e-06 prot_Q5TCS8 [extracellular] + pmet_HMR_4906 [endoplasmic reticulum] -> ADP [cytosol] + ATP [endoplasmic reticulum]
   Genes: AK9

1834. (No4) (HMR_4906No4)
   1.0522e-06 prot_O75414 [extracellular] + pmet_HMR_4906 [endoplasmic reticulum] -> ADP [cytosol] + ATP [endoplasmic reticulum]
   Genes: NME6

1835. (No5) (HMR_4906No5)
   1.0522e-06 prot_P15531 [extracellular] + pmet_HMR_4906 [endoplasmic reticulum] -> ADP [cytosol] + ATP [endoplasmic reticulum]
   Genes: NME1

1836. (No6) (HMR_4906No6)
   1.0522e-06 prot_P22392 [extracellular] + pmet_HMR_4906 [endoplasmic reticulum] -> ADP [cytosol] + ATP [endoplasmic reticulum]
   Genes: NME2

1837. V-Type ATPase, H+ Transporting, Lysosomal (arm) (arm_ATPasel)
   ATP + H2O -> pmet_ATPasel  (cytosol)
   Genes: ((ATP6V0A1 and ATP6V0E1 and ATP6V0B and ATP6V0D1 and ATP6V0C) or (TCIRG1 and ATP6V0E1 and ATP6V0B and ATP6V0D1 and ATP6V0C) or (ATP6V0E1 and ATP6V0B and ATP6V0D1 and ATP6V0A2 and ATP6V0C)) and ((ATP6V1H and ATP6V1D and ATP6V1A and ATP6V1F and ATP6V1G1 and ATP6V1C2 and ATP6V1B2 and ATP6V1E2) or (ATP6V1H and ATP6V1D and ATP6V1A and ATP6V1F and ATP6V1E1 and ATP6V1G1 and ATP6V1B2 and ATP6V1C1) or (ATP6V1H and ATP6V1D and ATP6V1A and ATP6V1F and ATP6V1E1 and ATP6V1G1 and ATP6V1C2 and ATP6V1B2) or (ATP6V1H and ATP6V1D and ATP6V1A and ATP6V1F and ATP6V1G1 and ATP6V1B2 and ATP6V1C1 and ATP6V1E2))

1838. V-Type ATPase, H+ Transporting, Lysosomal (No1) (ATPaselNo1)
   pmet_ATPasel [cytosol] + 7.1225e-07 prot_O15342 [extracellular] + 7.1225e-07 prot_P27449 [extracellular] + 7.1225e-07 prot_P61421 [extracellular] + 7.1225e-07 prot_Q93050 [extracellular] + 7.1225e-07 prot_Q99437 [extracellular] -> ADP [cytosol] + H+ [lysosome] + Pi [cytosol]
   Genes: ATP6V0A1 and ATP6V0E1 and ATP6V0B and ATP6V0D1 and ATP6V0C

1839. V-Type ATPase, H+ Transporting, Lysosomal (No2) (ATPaselNo2)
   pmet_ATPasel [cytosol] + 7.1225e-07 prot_O15342 [extracellular] + 7.1225e-07 prot_P27449 [extracellular] + 7.1225e-07 prot_P61421 [extracellular] + 7.1225e-07 prot_Q99437 [extracellular] + 7.1225e-07 prot_Q13488 [extracellular] -> ADP [cytosol] + H+ [lysosome] + Pi [cytosol]
   Genes: TCIRG1 and ATP6V0E1 and ATP6V0B and ATP6V0D1 and ATP6V0C

1840. V-Type ATPase, H+ Transporting, Lysosomal (No3) (ATPaselNo3)
   pmet_ATPasel [cytosol] + 7.1225e-07 prot_O15342 [extracellular] + 7.1225e-07 prot_P27449 [extracellular] + 7.1225e-07 prot_P61421 [extracellular] + 7.1225e-07 prot_Q99437 [extracellular] + 7.1225e-07 prot_O75348 [extracellular] + 7.1225e-07 prot_P21281 [extracellular] + 7.1225e-07 prot_P38606 [extracellular] + 7.1225e-07 prot_Q16864 [extracellular] + 7.1225e-07 prot_Q8NEY4 [extracellular] + 7.1225e-07 prot_Q96A05 [extracellular] + 7.1225e-07 prot_Q9UI12 [extracellular] + 7.1225e-07 prot_Q9Y487 [extracellular] + 7.1225e-07 prot_Q9Y5K8 [extracellular] -> ADP [cytosol] + H+ [lysosome] + Pi [cytosol]
   Genes: ATP6V0E1 and ATP6V0B and ATP6V0D1 and ATP6V0A2 and ATP6V0C and ATP6V1H and ATP6V1D and ATP6V1A and ATP6V1F and ATP6V1G1 and ATP6V1C2 and ATP6V1B2 and ATP6V1E2

1841. V-Type ATPase, H+ Transporting, Lysosomal (No4) (ATPaselNo4)
   pmet_ATPasel [cytosol] + 7.1225e-07 prot_O75348 [extracellular] + 7.1225e-07 prot_P21281 [extracellular] + 7.1225e-07 prot_P38606 [extracellular] + 7.1225e-07 prot_Q16864 [extracellular] + 7.1225e-07 prot_Q9UI12 [extracellular] + 7.1225e-07 prot_Q9Y5K8 [extracellular] + 7.1225e-07 prot_P21283 [extracellular] + 7.1225e-07 prot_P36543 [extracellular] -> ADP [cytosol] + H+ [lysosome] + Pi [cytosol]
   Genes: ATP6V1H and ATP6V1D and ATP6V1A and ATP6V1F and ATP6V1E1 and ATP6V1G1 and ATP6V1B2 and ATP6V1C1

1842. V-Type ATPase, H+ Transporting, Lysosomal (No5) (ATPaselNo5)
   pmet_ATPasel [cytosol] + 7.1225e-07 prot_O75348 [extracellular] + 7.1225e-07 prot_P21281 [extracellular] + 7.1225e-07 prot_P38606 [extracellular] + 7.1225e-07 prot_Q16864 [extracellular] + 7.1225e-07 prot_Q8NEY4 [extracellular] + 7.1225e-07 prot_Q9UI12 [extracellular] + 7.1225e-07 prot_Q9Y5K8 [extracellular] + 7.1225e-07 prot_P36543 [extracellular] -> ADP [cytosol] + H+ [lysosome] + Pi [cytosol]
   Genes: ATP6V1H and ATP6V1D and ATP6V1A and ATP6V1F and ATP6V1E1 and ATP6V1G1 and ATP6V1C2 and ATP6V1B2

1843. V-Type ATPase, H+ Transporting, Lysosomal (No6) (ATPaselNo6)
   pmet_ATPasel [cytosol] + 7.1225e-07 prot_O75348 [extracellular] + 7.1225e-07 prot_P21281 [extracellular] + 7.1225e-07 prot_P38606 [extracellular] + 7.1225e-07 prot_Q16864 [extracellular] + 7.1225e-07 prot_Q96A05 [extracellular] + 7.1225e-07 prot_Q9UI12 [extracellular] + 7.1225e-07 prot_Q9Y5K8 [extracellular] + 7.1225e-07 prot_P21283 [extracellular] -> ADP [cytosol] + H+ [lysosome] + Pi [cytosol]
   Genes: ATP6V1H and ATP6V1D and ATP6V1A and ATP6V1F and ATP6V1G1 and ATP6V1B2 and ATP6V1C1 and ATP6V1E2

1844. Na+/K+ Exchanging ATPase (arm) (arm_NaKt)
   ATP [cytosol] + H2O [cytosol] + K+ [extracellular] + Na+ [cytosol] -> pmet_NaKt [cytosol]
   Genes: (ATP1B1 and ATP1A1) or (ATP1B3 and ATP1A1)

1845. Na+/K+ Exchanging ATPase (No1) (NaKtNo1)
   9.2593e-05 prot_P05023 [extracellular] + 9.2593e-05 prot_P05026 [extracellular] + pmet_NaKt [cytosol] -> ADP [cytosol] + H+ [cytosol] + K+ [cytosol] + Na+ [extracellular] + Pi [cytosol]
   Genes: ATP1B1 and ATP1A1

1846. Na+/K+ Exchanging ATPase (No2) (NaKtNo2)
   9.2593e-05 prot_P05023 [extracellular] + 9.2593e-05 prot_P54709 [extracellular] + pmet_NaKt [cytosol] -> ADP [cytosol] + H+ [cytosol] + K+ [cytosol] + Na+ [extracellular] + Pi [cytosol]
   Genes: ATP1B3 and ATP1A1

1847. Phosphatidylcholine Flippase (No1) (PCFLOPmNo1)
   ATP [cytosol] + H2O [cytosol] + PC-LD pool [mitochondria] + 2.1786e-06 prot_O60312 [extracellular] -> ADP [cytosol] + H+ [cytosol] + PC-LD pool [cytosol] + Pi [cytosol]
   Genes: ATP10A

1848. Phosphatidylethanolamine Flippase (No1) (PEFLIPNo1)
   ATP [cytosol] + H2O [cytosol] + PE-LD pool [extracellular] + 2.1786e-06 prot_O60312 [extracellular] -> ADP [cytosol] + H+ [cytosol] + PE-LD pool [cytosol] + Pi [cytosol]
   Genes: ATP10A

1849. Phosphatidylethanolamine Flippase (No1) (PEFLIPmNo1)
   ATP [cytosol] + H2O [cytosol] + PE-LD pool [cytosol] + 2.1786e-06 prot_O60312 [extracellular] -> ADP [cytosol] + H+ [cytosol] + PE-LD pool [mitochondria] + Pi [cytosol]
   Genes: ATP10A

1850. Acid Phosphatase (FMN), Extracellular (No1) (FMNALKPleNo1)
   H2O + FMN + 1.0767e-06 prot_P24666 -> Pi + riboflavin  (extracellular)
   Genes: ACP1

1851. (reversible) (HMR_6505_REV)
   riboflavin [extracellular] -> riboflavin [cytosol]

1852. Secretion of Riboflavin (RIBFLVte)
   ATP [cytosol] + H2O [cytosol] + riboflavin [cytosol] -> ADP [cytosol] + H+ [cytosol] + Pi [cytosol] + riboflavin [extracellular]
   Genes: SLC52A2

1853. HMR_6505
   riboflavin [cytosol] -> riboflavin [extracellular]

1854. Uptake of Rtotal2  (No1) (RTOTAL2FATPcNo1)
   ATP [cytosol] + CoA [cytosol] + R Total 2 Position [extracellular] + 4.6296e-05 prot_Q6P1M0 [extracellular] -> AMP [cytosol] + PPi [cytosol] + R Total 2 Coenzyme A [cytosol]
   Genes: SLC27A4

1855. Uptake of Rtotal3  (No1) (RTOTAL3FATPcNo1)
   ATP [cytosol] + CoA [cytosol] + R Total 3 Position [extracellular] + 4.6296e-05 prot_Q6P1M0 [extracellular] -> AMP [cytosol] + PPi [cytosol] + R Total 3 Coenzyme A [cytosol]
   Genes: SLC27A4

1856. Uptake of Rtotal  (No1) (RTOTALFATPcNo1)
   ATP [cytosol] + CoA [cytosol] + R Total [extracellular] + 4.6296e-05 prot_Q6P1M0 [extracellular] -> AMP [cytosol] + PPi [cytosol] + R Total Coenzyme A [cytosol]
   Genes: SLC27A4

1857. 1-Alkyl 2-Acylglycerol 3-Phosphocholine Transport (arm) (arm_AK2LGCHOLABCt)
   1-alkyl-2-lysoglycerol-3-phosphocholine + ATP + H2O -> pmet_AK2LGCHOLABCt  (cytosol)
   Genes: ATP8B1 or ABCA1 or ATP10A

1858. 1-Alkyl 2-Acylglycerol 3-Phosphocholine Transport (No1) (AK2LGCHOLABCtNo1)
   pmet_AK2LGCHOLABCt [cytosol] + 2.1786e-06 prot_O43520 [extracellular] -> 1-alkyl-2-lysoglycerol-3-phosphocholine [extracellular] + ADP [cytosol] + H+ [cytosol] + Pi [cytosol]
   Genes: ATP8B1

1859. 1-Alkyl 2-Acylglycerol 3-Phosphocholine Transport (No2) (AK2LGCHOLABCtNo2)
   2.1786e-06 prot_O95477 [extracellular] + pmet_AK2LGCHOLABCt [cytosol] -> 1-alkyl-2-lysoglycerol-3-phosphocholine [extracellular] + ADP [cytosol] + H+ [cytosol] + Pi [cytosol]
   Genes: ABCA1

1860. 1-Alkyl 2-Acylglycerol 3-Phosphocholine Transport (No3) (AK2LGCHOLABCtNo3)
   2.1786e-06 prot_O60312 [extracellular] + pmet_AK2LGCHOLABCt [cytosol] -> 1-alkyl-2-lysoglycerol-3-phosphocholine [extracellular] + ADP [cytosol] + H+ [cytosol] + Pi [cytosol]
   Genes: ATP10A

1861. Transport of 15-Hydroxy- (8Z, 11Z, 13E)-Eicosatrienoate, Active (arm) (arm_CE2537ABCt)
   ATP [cytosol] + H2O [cytosol] + 15(S)-HETrE [extracellular] -> pmet_CE2537ABCt [cytosol]
   Genes: SLC27A1 or SLC27A4

1862. Transport of 15-Hydroxy- (8Z, 11Z, 13E)-Eicosatrienoate, Active (No1) (CE2537ABCtNo1)
   4.6296e-05 prot_Q6PCB7 [extracellular] + pmet_CE2537ABCt [cytosol] -> 15(S)-HETrE [cytosol] + ADP [cytosol] + H+ [cytosol] + Pi [cytosol]
   Genes: SLC27A1

1863. Transport of 15-Hydroxy- (8Z, 11Z, 13E)-Eicosatrienoate, Active (No2) (CE2537ABCtNo2)
   4.6296e-05 prot_Q6P1M0 [extracellular] + pmet_CE2537ABCt [cytosol] -> 15(S)-HETrE [cytosol] + ADP [cytosol] + H+ [cytosol] + Pi [cytosol]
   Genes: SLC27A4

1864. Transport of 1-Alkyl 2-Acteylglycerol 3-Phosphocholine  (arm) (arm_PAFABCt)
   2-acetyl-1-alkyl-sn-glycero-3-phosphocholine + ATP + H2O -> pmet_PAFABCt  (cytosol)
   Genes: ATP8B1 or ABCA1 or ATP10A

1865. Transport of 1-Alkyl 2-Acteylglycerol 3-Phosphocholine  (No1) (PAFABCtNo1)
   2.1786e-06 prot_O43520 [extracellular] + pmet_PAFABCt [cytosol] -> 2-acetyl-1-alkyl-sn-glycero-3-phosphocholine [extracellular] + ADP [cytosol] + H+ [cytosol] + Pi [cytosol]
   Genes: ATP8B1

1866. Transport of 1-Alkyl 2-Acteylglycerol 3-Phosphocholine  (No2) (PAFABCtNo2)
   2.1786e-06 prot_O95477 [extracellular] + pmet_PAFABCt [cytosol] -> 2-acetyl-1-alkyl-sn-glycero-3-phosphocholine [extracellular] + ADP [cytosol] + H+ [cytosol] + Pi [cytosol]
   Genes: ABCA1

1867. Transport of 1-Alkyl 2-Acteylglycerol 3-Phosphocholine  (No3) (PAFABCtNo3)
   2.1786e-06 prot_O60312 [extracellular] + pmet_PAFABCt [cytosol] -> 2-acetyl-1-alkyl-sn-glycero-3-phosphocholine [extracellular] + ADP [cytosol] + H+ [cytosol] + Pi [cytosol]
   Genes: ATP10A

1868. Extracellular Transport of Sphingomyeline, Active Transport (arm) (arm_SPHMYLN_HsATPte)
   ATP + H2O + SM pool -> pmet_SPHMYLN_HsATPte  (cytosol)
   Genes: ABCB1 or ABCC1

1869. Extracellular Transport of Sphingomyeline, Active Transport (No1) (SPHMYLN_HsATPteNo1)
   9.4162e-05 prot_P08183 [extracellular] + pmet_SPHMYLN_HsATPte [cytosol] -> ADP [cytosol] + H+ [cytosol] + Pi [cytosol] + SM pool [extracellular]
   Genes: ABCB1

1870. Extracellular Transport of Sphingomyeline, Active Transport (No2) (SPHMYLN_HsATPteNo2)
   9.4162e-05 prot_P33527 [extracellular] + pmet_SPHMYLN_HsATPte [cytosol] -> ADP [cytosol] + H+ [cytosol] + Pi [cytosol] + SM pool [extracellular]
   Genes: ABCC1

1871. Transport of Androst-4-Ene-3, 17-Dione, Extracellular (No1) (ANDRSTNDNteNo1)
   4-androstene-3,17-dione [cytosol] + ATP [cytosol] + H2O [cytosol] + 9.4162e-05 prot_P08183 [extracellular] -> ADP [cytosol] + H+ [cytosol] + Pi [cytosol] + 4-androstene-3,17-dione [extracellular]
   Genes: ABCB1

1872. Transport of 5Alpha-Androstane-3Alpha, 17Beta-Diol, Extracellular (No1) (CE2209teNo1)
   5alpha-androstane-3alpha,17beta-diol [cytosol] + ATP [cytosol] + H2O [cytosol] + 9.4162e-05 prot_P08183 [extracellular] -> ADP [cytosol] + H+ [cytosol] + Pi [cytosol] + 5alpha-androstane-3alpha,17beta-diol [extracellular]
   Genes: ABCB1

1873. Transport of 2-Hydroxyestradiol-17Beta, Extracellular (No1) (C05301teNo1)
   2-hydroxyestradiol-17beta [cytosol] + ATP [cytosol] + H2O [cytosol] + 9.4162e-05 prot_P08183 [extracellular] -> ADP [cytosol] + H+ [cytosol] + Pi [cytosol] + 2-hydroxyestradiol-17beta [extracellular]
   Genes: ABCB1

1874. Transport of 2-Methoxyestrone, Extracellular (No1) (C05299teNo1)
   2-methoxyestrone [cytosol] + ATP [cytosol] + H2O [cytosol] + 9.4162e-05 prot_P08183 [extracellular] -> ADP [cytosol] + H+ [cytosol] + Pi [cytosol] + 2-methoxyestrone [extracellular]
   Genes: ABCB1

1875. Transport of 2-Methoxyestradiol-17Beta, Extracellular (No1) (C05302teNo1)
   2-methoxyestradiol-17beta [cytosol] + ATP [cytosol] + H2O [cytosol] + 9.4162e-05 prot_P08183 [extracellular] -> ADP [cytosol] + H+ [cytosol] + Pi [cytosol] + 2-methoxyestradiol-17beta [extracellular]
   Genes: ABCB1

1876. Transport of 21-Hydroxyallopregnanolone, Extracellular (No1) (CE5072teNo1)
   21-hydroxyallopregnanolone [cytosol] + ATP [cytosol] + H2O [cytosol] + 9.4162e-05 prot_P08183 [extracellular] -> ADP [cytosol] + H+ [cytosol] + Pi [cytosol] + 21-hydroxyallopregnanolone [extracellular]
   Genes: ABCB1

1877. Transport of 11-Deoxycortisol, Extracellular (No1) (11DOCRTSLteNo1)
   11-deoxycortisol [cytosol] + ATP [cytosol] + H2O [cytosol] + 9.4162e-05 prot_P08183 [extracellular] -> ADP [cytosol] + H+ [cytosol] + Pi [cytosol] + 11-deoxycortisol [extracellular]
   Genes: ABCB1

1878. Transport of 11-Deoxycorticosterone, Extracellular (No1) (11DOCRTSTRNteNo1)
   11-deoxycorticosterone [cytosol] + ATP [cytosol] + H2O [cytosol] + 9.4162e-05 prot_P08183 [extracellular] -> ADP [cytosol] + H+ [cytosol] + Pi [cytosol] + 11-deoxycorticosterone [extracellular]
   Genes: ABCB1

1879. Transport of Allopregnanolone, Extracellular (No1) (CE2211teNo1)
   allopregnanolone [cytosol] + ATP [cytosol] + H2O [cytosol] + 9.4162e-05 prot_P08183 [extracellular] -> ADP [cytosol] + H+ [cytosol] + Pi [cytosol] + allopregnanolone [extracellular]
   Genes: ABCB1

1880. Transport of 17Alpha-Hydroxyprogesterone, Extracellular (No1) (17AHPRGSTRNteNo1)
   17alpha-hydroxyprogesterone [cytosol] + ATP [cytosol] + H2O [cytosol] + 9.4162e-05 prot_P08183 [extracellular] -> ADP [cytosol] + H+ [cytosol] + Pi [cytosol] + 17alpha-hydroxyprogesterone [extracellular]
   Genes: ABCB1

1881. Transport of 17Alpha-Hydroxypregnenolone, Extracellular (No1) (17AHPRGNLONEteNo1)
   17alpha-hydroxypregnenolone [cytosol] + ATP [cytosol] + H2O [cytosol] + 9.4162e-05 prot_P08183 [extracellular] -> ADP [cytosol] + H+ [cytosol] + Pi [cytosol] + 17alpha-hydroxypregnenolone [extracellular]
   Genes: ABCB1

1882. Transport of 5Alpha-Pregnane-3, 20-Dione, Extracellular (No1) (C03681teNo1)
   5alpha-pregnane-3,20-dione [cytosol] + ATP [cytosol] + H2O [cytosol] + 9.4162e-05 prot_P08183 [extracellular] -> ADP [cytosol] + H+ [cytosol] + Pi [cytosol] + 5alpha-pregnane-3,20-dione [extracellular]
   Genes: ABCB1

1883. Transport of Pregnenolone Sulfate, Extracellular (No1) (PRGNLONESteNo1)
   ATP [cytosol] + H2O [cytosol] + pregnenolone sulfate [cytosol] + 9.4162e-05 prot_P08183 [extracellular] -> ADP [cytosol] + H+ [cytosol] + Pi [cytosol] + pregnenolone sulfate [extracellular]
   Genes: ABCB1

1884. Transport of 17Alpha-Hydroxypregnenolone Sulfate, Extracellular (No1) (CE1352teNo1)
   17alpha-hydroxypregnenolone sulfate [cytosol] + ATP [cytosol] + H2O [cytosol] + 9.4162e-05 prot_P08183 [extracellular] -> ADP [cytosol] + H+ [cytosol] + Pi [cytosol] + 17alpha-hydroxypregnenolone sulfate [extracellular]
   Genes: ABCB1

1885. (reversible) (arm) (arm_HMR_6512_REV)
   FAD -> pmet_HMR_6512_REV  (extracellular)
   Genes: MTREX or PHPT1 or MTMR1 or PLPP1 or TRNT1 or MTMR2 or SGPP1 or MTMR6 or SGPP2

1886. (reversible) (No1) (HMR_6512_REVNo1)
   1.2513e-05 prot_P42285 [extracellular] + pmet_HMR_6512_REV [extracellular] -> FAD [cytosol]
   Genes: MTREX

1887. (reversible) (No2) (HMR_6512_REVNo2)
   1.5432e-05 prot_Q9NRX4 [extracellular] + pmet_HMR_6512_REV [extracellular] -> FAD [cytosol]
   Genes: PHPT1

1888. (reversible) (No3) (HMR_6512_REVNo3)
   2.8607e-07 prot_Q13613 [extracellular] + pmet_HMR_6512_REV [extracellular] -> FAD [cytosol]
   Genes: MTMR1

1889. (reversible) (No4) (HMR_6512_REVNo4)
   7.8468e-07 prot_O14494 [extracellular] + pmet_HMR_6512_REV [extracellular] -> FAD [cytosol]
   Genes: PLPP1

1890. (reversible) (No5) (HMR_6512_REVNo5)
   0.0030864 prot_Q96Q11 [extracellular] + pmet_HMR_6512_REV [extracellular] -> FAD [cytosol]
   Genes: TRNT1

1891. (reversible) (No6) (HMR_6512_REVNo6)
   2.8607e-07 prot_Q13614 [extracellular] + pmet_HMR_6512_REV [extracellular] -> FAD [cytosol]
   Genes: MTMR2

1892. (reversible) (No7) (HMR_6512_REVNo7)
   2.8607e-07 prot_Q9BX95 [extracellular] + pmet_HMR_6512_REV [extracellular] -> FAD [cytosol]
   Genes: SGPP1

1893. (reversible) (No8) (HMR_6512_REVNo8)
   2.8607e-07 prot_Q9Y217 [extracellular] + pmet_HMR_6512_REV [extracellular] -> FAD [cytosol]
   Genes: MTMR6

1894. (reversible) (No9) (HMR_6512_REVNo9)
   2.8607e-07 prot_Q8IWX5 [extracellular] + pmet_HMR_6512_REV [extracellular] -> FAD [cytosol]
   Genes: SGPP2

1895. (reversible) (No1) (HMR_4843_REVNo1)
   GDP [mitochondria] + GTP [cytosol] + 5.2411e-06 prot_P47895 [extracellular] -> GDP [cytosol] + GTP [mitochondria]
   Genes: ALDH1A3

1896. (reversible) (arm) (arm_HMR_4908_REV)
   ADP [peroxisome] + ATP [cytosol] -> pmet_HMR_4908_REV [peroxisome]
   Genes: NME1-NME2 or NME3 or NME7 or AK9 or NME6 or NME1 or NME2

1897. (reversible) (No1) (HMR_4908_REVNo1)
   1.0522e-06 prot_Q13232 [extracellular] + pmet_HMR_4908_REV [peroxisome] -> ADP [cytosol] + ATP [peroxisome]
   Genes: NME3

1898. (reversible) (No2) (HMR_4908_REVNo2)
   1.0522e-06 prot_Q9Y5B8 [extracellular] + pmet_HMR_4908_REV [peroxisome] -> ADP [cytosol] + ATP [peroxisome]
   Genes: NME7

1899. (reversible) (No3) (HMR_4908_REVNo3)
   1.0522e-06 prot_Q5TCS8 [extracellular] + pmet_HMR_4908_REV [peroxisome] -> ADP [cytosol] + ATP [peroxisome]
   Genes: AK9

1900. (reversible) (No4) (HMR_4908_REVNo4)
   1.0522e-06 prot_O75414 [extracellular] + pmet_HMR_4908_REV [peroxisome] -> ADP [cytosol] + ATP [peroxisome]
   Genes: NME6

1901. (reversible) (No5) (HMR_4908_REVNo5)
   1.0522e-06 prot_P15531 [extracellular] + pmet_HMR_4908_REV [peroxisome] -> ADP [cytosol] + ATP [peroxisome]
   Genes: NME1

1902. (reversible) (No6) (HMR_4908_REVNo6)
   1.0522e-06 prot_P22392 [extracellular] + pmet_HMR_4908_REV [peroxisome] -> ADP [cytosol] + ATP [peroxisome]
   Genes: NME2

1903. HMR_1593
   7alpha,12alpha-dihydroxycholest-4-en-3-one [cytosol] -> 7alpha,12alpha-dihydroxycholest-4-en-3-one [endoplasmic reticulum]

1904. (reversible) (HMR_1593_REV)
   7alpha,12alpha-dihydroxycholest-4-en-3-one [endoplasmic reticulum] -> 7alpha,12alpha-dihydroxycholest-4-en-3-one [cytosol]

1905. Transport of 7Alpha, 12Alpha-Dihydroxycholest-4-En-3-One, Active Transport (XOLDIOLONEATP)
   7alpha,12alpha-dihydroxycholest-4-en-3-one [cytosol] + ATP [cytosol] + H2O [cytosol] -> ADP [cytosol] + H+ [cytosol] + Pi [cytosol] + 7alpha,12alpha-dihydroxycholest-4-en-3-one [extracellular]
   Genes: ABCC3

1906. HMR_1622
   3alpha,7alpha,12alpha-trihydroxy-5beta-cholestanate [cytosol] + ATP [cytosol] + H2O [cytosol] -> 3alpha,7alpha,12alpha-trihydroxy-5beta-cholestanate [peroxisome] + ADP [cytosol] + Pi [cytosol]
   Genes: ABCD3

1907. Lipid, Flip-Flop Intracellular Transport (reversible) (THCHOLSTOICtm_REV), EC 2.3.1.21
   3alpha,7alpha,12alpha-trihydroxy-5beta-cholestanate [peroxisome] -> 3alpha,7alpha,12alpha-trihydroxy-5beta-cholestanate [mitochondria]

1908. Lipid, Flip-Flop Intracellular Transport (THCHOLSTOICtm), EC 2.3.1.21
   3alpha,7alpha,12alpha-trihydroxy-5beta-cholestanate [mitochondria] -> 3alpha,7alpha,12alpha-trihydroxy-5beta-cholestanate [peroxisome]

1909. HMR_1656
   choloyl-CoA [cytosol] -> choloyl-CoA [peroxisome]

1910. (reversible) (HMR_1656_REV)
   choloyl-CoA [peroxisome] -> choloyl-CoA [cytosol]

1911. HMR 7758 (HMR_7758)
   choloyl-CoA [cytosol] + H+ [inner mitochondria] -> choloyl-CoA [mitochondria] + H+ [mitochondria]
   Genes: DBI

1912. ATP-Binding Cassette (ABC) Tcdb:3.A.1.203.3 (r2501)
   ATP [cytosol] + choloyl-CoA [cytosol] + H2O [cytosol] -> ADP [cytosol] + choloyl-CoA [peroxisome] + H+ [cytosol] + Pi [cytosol]
   Genes: ABCD1